One subsystem of KBase model GCF_000277125.1, a genome-scale metabolic model of Mycobacterium intracellulare ATCC 13950: 12 reactions and 14 genes.
The model file names no subsystems; reactions are grouped by the subsystem or pathway that their identifiers have in BiGG, VMH, KEGG or MetaCyc, so a group may be only a fragment of its pathway.

- Phosphate + N-Ribosylnicotinamide ⇌ H+ + Nicotinamide + Ribose 1-phosphate in the cytosol. N-Ribosylnicotinamide:orthophosphate ribosyltransferase (EC 2.4.2.1), encoded by OCU_RS45100.
- H2O + Nicotinamide → NH3 + Niacin in the cytosol. Nicotinamide amidohydrolase (EC 3.5.1.19, 3.5.1.4), encoded by OCU_RS33895 and pncA.
- Phosphate + Nicotinate D-ribonucleoside ⇌ H+ + Niacin + Ribose 1-phosphate in the cytosol. Nicotinate D-ribonucleoside:orthophosphate ribosyltransferase (EC 2.4.2.1), encoded by OCU_RS45100.
- PPi + Nicotinate ribonucleotide ⇌ PRPP + Niacin in the cytosol. Nicotinate D-ribonucleotide:diphosphate phosphoribosyltransferase (EC 2.4.2.11), encoded by OCU_RS32975.
- H+ + PRPP + Quinolinate → CO2 + PPi + Nicotinate ribonucleotide in the cytosol. Nicotinate-nucleotide:pyrophosphate phosphoribosyltransferase (carboxylating) (EC 2.4.2.19), encoded by nadC.
- ATP + Nicotinate ribonucleotide ⇌ PPi + Deamido-NAD in the cytosol. ATP:nicotinamide-nucleotide adenylyltransferase (EC 2.7.7.1, 2.7.7.18), encoded by nadD.
- H2O + ATP + L-Glutamine + Deamido-NAD → NAD + PPi + AMP + L-Glutamate + 2 H+ in the cytosol. Deamido-NAD+:L-glutamine amido-ligase (AMP-forming) (EC 6.3.5.1), encoded by OCU_RS33900.
- ATP + NH3 + Deamido-NAD → NAD + PPi + AMP + 2 H+ in the cytosol. deamido-NAD+:ammonia ligase (AMP-forming) (EC 6.3.1.5, 6.3.5.1), encoded by OCU_RS33900.
- NAD + NADPH ⇌ NADH + NADP in the cytosol. NADPH:NAD+ oxidoreductase (B-specific) (EC 1.6.1.1, 1.6.1.2, 1.6.1.3), encoded by sthA or (OCU_RS49045 and OCU_RS49050) or OCU_RS49040.
- ATP + NAD ⇌ NADP + ADP + H+ in the cytosol. ATP:NAD+ 2'-phosphotransferase (EC 2.7.1.23), encoded by OCU_RS39125.
- O2 + L-Aspartate → H2O2 + H+ + Iminoaspartate in the cytosol. L-aspartate:oxygen oxidoreductase (EC 1.4.3.16), encoded by OCU_RS39670.
- Glycerone-phosphate + Iminoaspartate → 2 H2O + Phosphate + Quinolinate in the cytosol. glycerone phosphate:iminosuccinate alkyltransferase (cyclizing) (EC 2.5.1.72), encoded by nadA.

Genes: nadA, OCU_RS33900, nadC, OCU_RS33895, pncA, nadD, OCU_RS45100, sthA, OCU_RS49045, OCU_RS49050, OCU_RS49040, OCU_RS32975, OCU_RS39125, OCU_RS39670

Subsystem: Nicotinate and nicotinamide metabolism